# Cardiolipin Biosynthesis CL(a-13:0/i-13:0/a-13:0/i-22:0) (SMP0045612, PW046518)

Organism: Homo sapiens
Category: Metabolite Pathway / Disease

## Summary
Cardiolipin (CL) is an important component of the inner mitochondrial membrane where it constitutes about 20% of the total lipid composition. It is essential for the optimal function of numerous enzymes that are involved in mitochondrial energy metabolism. (Wikipedia) Cardiolipin biosynthesis occurs mainly in the mitochondria, but there also exists an alternative synthesis route for CDP-diacylglycerol that takes place in the endoplasmic reticulum. This second route may supplement this pathway. All membrane-localized enzymes are coloured dark green in the image. First, dihydroxyacetone phosphate (or glycerone phosphate) from glycolysis is used by the cytosolic enzyme glycerol-3-phosphate dehydrogenase [NAD(+)] to synthesize sn-glycerol 3-phosphate. Second, the mitochondrial outer membrane enzyme glycerol-3-phosphate acyltransferase esterifies an acyl-group to the sn-1 position of sn-glycerol 3-phosphate to form 1-acyl-sn-glycerol 3-phosphate (lysophosphatidic acid or LPA). Third, the enzyme 1-acyl-sn-glycerol-3-phosphate acyltransferase converts LPA into phosphatidic acid (PA or 1,2-diacyl-sn-glycerol 3-phosphate) by esterifying an acyl-group to the sn-2 position of the glycerol backbone. PA is then transferred to the inner mitochondrial membrane to continue cardiolipin synthesis. Fourth, magnesium-dependent phosphatidate cytidylyltransferase catalyzes the conversion of PA into CDP-diacylglycerol. Fifth, CDP-diacylglycerol--glycerol-3-phosphate 3-phosphatidyltransferase synthesizes phosphatidylglycerophosphate (PGP). Sixth, phosphatidylglycerophosphatase and protein-tyrosine phosphatase dephosphorylates PGP to form phosphatidylglycerol (PG). Last, cardiolipin synthase catalyzes the synthesis of cardiolipin by transferring a phosphatidyl group from a second CDP-diacylglycerol to PG. It requires a divalent metal cation cofactor. Newly synthesized cardiolipins undergo remodeling, a process carried out by the enzyme tafazzin. A mutated tafazzin gene disrupts this post-synthetic remodeling and causes Barth syndrome (BTHS), an X-linked human disease (PMID: 16973164). BTHS patients seem to lack acyl specificity and consequently, many potential cardiolipin species can exist (PMID: 16226238).

## Proteins
Phosphatidate cytidylyltransferase 2 (CDS2, O95674); Cardiolipin synthase (CRLS1, Q9UJA2); CDP-diacylglycerol--glycerol-3-phosphate 3-phosphatidyltransferase, mitochondrial (PGS1, Q32NB8); Glycerol-3-phosphate acyltransferase 1, mitochondrial (GPAM, Q9HCL2); Glycerol-3-phosphate dehydrogenase [NAD(+)], cytoplasmic (GPD1, P21695); Phosphatidylglycerophosphatase and protein-tyrosine phosphatase 1 (PTPMT1, Q8WUK0); 1-acyl-sn-glycerol-3-phosphate acyltransferase epsilon (AGPAT5, Q9NUQ2)

## Metabolites
Anteisotridecanoyl-CoA; CDP-DG(a-13:0/i-13:0); CDP-DG(a-13:0/i-22:0); CL(a-13:0/i-13:0/a-13:0/i-22:0); Coenzyme A; Cytidine monophosphate; Cytidine triphosphate; Dihydroxyacetone phosphate; Glycerol 3-phosphate; Hydrogen Ion; Isotridecanoyl-CoA; LPA(a-13:0/0:0); NAD; NADH; PA(a-13:0/i-13:0); PG(a-13:0/i-13:0); PGP(a-13:0/i-13:0); Phosphate; Pyrophosphate; Water

## Reactions
1. NADH + Dihydroxyacetone phosphate + Hydrogen Ion => NAD + Glycerol 3-phosphate; catalysed by Glycerol-3-phosphate dehydrogenase [NAD(+)], cytoplasmic (GPD1)
2. Anteisotridecanoyl-CoA + Glycerol 3-phosphate => Coenzyme A + LPA(a-13:0/0:0); catalysed by Glycerol-3-phosphate acyltransferase 1, mitochondrial (GPAM)
3. LPA(a-13:0/0:0) + Isotridecanoyl-CoA => Coenzyme A + PA(a-13:0/i-13:0); catalysed by 1-acyl-sn-glycerol-3-phosphate acyltransferase epsilon (AGPAT5)
4. Cytidine triphosphate + PA(a-13:0/i-13:0) => CDP-DG(a-13:0/i-13:0) + Pyrophosphate; catalysed by Phosphatidate cytidylyltransferase 2 (CDS2); EC 2.7.7.41
5. CDP-DG(a-13:0/i-13:0) + Glycerol 3-phosphate => Cytidine monophosphate + PGP(a-13:0/i-13:0); catalysed by CDP-diacylglycerol--glycerol-3-phosphate 3-phosphatidyltransferase, mitochondrial (PGS1); EC 2.7.8.5
6. PGP(a-13:0/i-13:0) + Water => PG(a-13:0/i-13:0) + Phosphate; catalysed by Phosphatidylglycerophosphatase and protein-tyrosine phosphatase 1 (PTPMT1)
7. CDP-DG(a-13:0/i-22:0) + PG(a-13:0/i-13:0) => Cytidine monophosphate + CL(a-13:0/i-13:0/a-13:0/i-22:0); catalysed by Cardiolipin synthase (CRLS1)

## Linked pathways
Glycolysis via Dihydroxyacetone phosphate

## References
PMID 16678169, PMID 21173190, PMID 22409430, PMID 18238778, PMID 16460752, PMID 24549054, PMID 7772607, PMID 14702039, PMID 17974005